One subsystem of Path2Models BMID000000142734, a genome-scale metabolic model of alpha proteobacterium HIMB5: 42 reactions and 12 genes.
The model assigns no subsystems; reactions are grouped by the KEGG pathway of their KEGG reaction, so a group may be only a fragment of its pathway. Arrows are two-way because the pipeline did not curate directions.

1. R07765, EC 1.3.1.93
   H(+) + NADH(2-) + (2E)-Octadecenoyl-[acp] <=> Octadecanoyl-[acyl-carrier protein] + NAD(+)  (intracellular)
   Genes: HIMB5_00013220

2. Hexadecanoyl-[acyl-carrier protein]:malonyl-CoA C-acyltransferase(decarboxylating, oxoacyl- and enoyl-reducing), EC 1.3.1.9, 2.3.1.86
   H(+) + NADH(2-) + trans-Hexadec-2-enoyl-[acp] <=> NAD(+) + palmitoyl-[acyl-carrier protein]  (intracellular)
   Genes: HIMB5_00013220

3. R07762, EC 2.3.1.179, 2.3.1.199, 2.3.1.41
   CO(2) + 3-Oxostearoyl-[acp] + holo-[acyl-carrier protein] <=> carboxyacetyl-[acyl-carrier protein] + palmitoyl-[acyl-carrier protein]  (intracellular)
   Genes: HIMB5_00013210

4. Hexadecanoyl-[acyl-carrier protein:malonyl-CoA C-acyltransferase(decarboxylating, oxoacyl- and enoyl-reducing and thioester-hydrolysing), EC 1.3.1.10, 2.3.1.85
   H(+) + trans-Hexadec-2-enoyl-[acp] + NADPH <=> NADP(+) + palmitoyl-[acyl-carrier protein]  (intracellular)
   Genes: HIMB5_00013220

5. R07763, EC 1.1.1.100
   H(+) + 3-Oxostearoyl-[acp] + NADPH <=> 3-Hydroxyoctadecanoyl-[acp] + NADP(+)  (intracellular)
   Genes: HIMB5_00002900 or HIMB5_00003580

6. R07764, EC 4.2.1.134
   H2O + (2E)-Octadecenoyl-[acp] <=> 3-Hydroxyoctadecanoyl-[acp]  (intracellular)
   Genes: HIMB5_00005720

7. (3R)-3-Hydroxypalmitoyl-[acyl-carrier-protein]:NADP+ oxidoreductase, EC 1.1.1.100, 2.3.1.85, 2.3.1.86
   H(+) + 3-oxopalmitoyl-[acyl-carrier protein] + NADPH <=> (3R)-3-Hydroxypalmitoyl-[acyl-carrier protein] + NADP(+)  (intracellular)
   Genes: HIMB5_00002900 or HIMB5_00003580

8. (3R)-3-Hydroxypalmitoyl-[acyl-carrier-protein] hydro-lyase, EC 2.3.1.85, 2.3.1.86, 4.2.1.59, 4.2.1.61
   H2O + trans-Hexadec-2-enoyl-[acp] <=> (3R)-3-Hydroxypalmitoyl-[acyl-carrier protein]  (intracellular)
   Genes: HIMB5_00005720 or HIMB5_00013200

9. (3R)-3-Hydroxytetradecanoyl-[acyl-carrier-protein]:NADP+ oxidoreductase, EC 1.1.1.100, 2.3.1.85, 2.3.1.86
   H(+) + 3-Oxotetradecanoyl-[acp] + NADPH <=> (3R)-3-Hydroxytetradecanoyl-[acyl-carrier protein] + NADP(+)  (intracellular)
   Genes: HIMB5_00002900 or HIMB5_00003580

10. (3R)-3-Hydroxypalmitoyl-[acyl-carrier-protein] hydro-lyase, EC 2.3.1.85, 2.3.1.86, 4.2.1.59, 4.2.1.61
   H2O + trans-Tetradec-2-enoyl-[acp] <=> (3R)-3-Hydroxytetradecanoyl-[acyl-carrier protein]  (intracellular)
   Genes: HIMB5_00005720 or HIMB5_00013200

11. (3R)-3-Hydroxydodecanoyl-[acyl-carrier-protein]:NADP+ oxidoreductase, EC 1.1.1.100, 2.3.1.85, 2.3.1.86
   H(+) + 3-Oxododecanoyl-[acp] + NADPH <=> (R)-3-Hydroxydodecanoyl-[acp] + NADP(+)  (intracellular)
   Genes: HIMB5_00002900 or HIMB5_00003580

12. (3R)-3-Hydroxybutanoyl-[acyl-carrier-protein] hydro-lyase, EC 2.3.1.85, 2.3.1.86, 4.2.1.58, 4.2.1.59, 4.2.1.60, 4.2.1.61
   H2O + trans-Dodec-2-enoyl-[acp] <=> (R)-3-Hydroxydodecanoyl-[acp]  (intracellular)
   Genes: HIMB5_00005720 or HIMB5_00013200

13. (3R)-3-Hydroxydecanoyl-[acyl-carrier-protein]:NADP+ oxidoreductase, EC 1.1.1.100, 2.3.1.85, 2.3.1.86
   H(+) + 3-Oxodecanoyl-[acp] + NADPH <=> (3R)-3-Hydroxydecanoyl-[acyl-carrier protein] + NADP(+)  (intracellular)
   Genes: HIMB5_00002900 or HIMB5_00003580

14. (3R)-3-Hydroxybutanoyl-[acyl-carrier-protein] hydro-lyase, EC 2.3.1.85, 2.3.1.86, 4.2.1.58, 4.2.1.59, 4.2.1.60, 4.2.1.61
   H2O + trans-Dec-2-enoyl-[acp] <=> (3R)-3-Hydroxydecanoyl-[acyl-carrier protein]  (intracellular)
   Genes: HIMB5_00005720 or HIMB5_00013200

15. (3R)-3-Hydroxyoctanoyl-[acyl-carrier-protein]:NADP+ oxidoreductase, EC 1.1.1.100, 2.3.1.85, 2.3.1.86
   H(+) + 3-Oxooctanoyl-[acp] + NADPH <=> (3R)-3-Hydroxyoctanoyl-[acyl-carrier protein] + NADP(+)  (intracellular)
   Genes: HIMB5_00002900 or HIMB5_00003580

16. (3R)-3-Hydroxybutanoyl-[acyl-carrier-protein] hydro-lyase, EC 2.3.1.85, 2.3.1.86, 4.2.1.58, 4.2.1.59, 4.2.1.61
   H2O + trans-Oct-2-enoyl-[acp] <=> (3R)-3-Hydroxyoctanoyl-[acyl-carrier protein]  (intracellular)
   Genes: HIMB5_00005720 or HIMB5_00013200

17. (3R)-3-Hydroxyhexanoyl-[acyl-carrier-protein]:NADP+ oxidoreductase, EC 1.1.1.100, 2.3.1.85, 2.3.1.86
   H(+) + 3-Oxohexanoyl-[acp] + NADPH <=> (R)-3-Hydroxyhexanoyl-[acp] + NADP(+)  (intracellular)
   Genes: HIMB5_00002900 or HIMB5_00003580

18. (3R)-3-Hydroxybutanoyl-[acyl-carrier-protein] hydro-lyase, EC 2.3.1.85, 2.3.1.86, 4.2.1.58, 4.2.1.59
   H2O + trans-Hex-2-enoyl-[acp] <=> (R)-3-Hydroxyhexanoyl-[acp]  (intracellular)
   Genes: HIMB5_00005720 or HIMB5_00013200

19. (3R)-3-Hydroxybutanoyl-[acyl-carrier protein]:NADP+ oxidoreductase, EC 1.1.1.100, 2.3.1.85, 2.3.1.86
   H(+) + acetoacetyl-[acyl-carrier protein] + NADPH <=> NADP(+) + (3R)-3-Hydroxybutanoyl-[acyl-carrier protein]  (intracellular)
   Genes: HIMB5_00002900 or HIMB5_00003580

20. (3R)-3-Hydroxybutanoyl-[acyl-carrier-protein] hydro-lyase, EC 4.2.1.58, 4.2.1.59
   H2O + But-2-enoyl-[acyl-carrier protein] <=> (3R)-3-Hydroxybutanoyl-[acyl-carrier protein]  (intracellular)
   Genes: HIMB5_00005720 or HIMB5_00013200

21. Tetradecanoyl-[acyl-carrier protein]:malonyl-CoA C-acyltransferase(decarboxylating, oxoacyl- and enoyl-reducing and thioester-hydrolysing), EC 1.3.1.10, 2.3.1.85
   H(+) + trans-Tetradec-2-enoyl-[acp] + NADPH <=> NADP(+) + myristoyl-[acyl-carrier protein]  (intracellular)
   Genes: HIMB5_00013220

22. Tetradecanoyl-[acyl-carrier protein]:malonyl-[acyl-carrier-protein] C-acyltransferase (decarboxylating), EC 2.3.1.179, 2.3.1.180, 2.3.1.41, 2.3.1.85, 2.3.1.86
   CO(2) + 3-oxopalmitoyl-[acyl-carrier protein] + holo-[acyl-carrier protein] <=> carboxyacetyl-[acyl-carrier protein] + myristoyl-[acyl-carrier protein]  (intracellular)
   Genes: HIMB5_00013210

23. dodecanoyl-[acyl-carrier-protein]:malonyl-[acyl-carrier-protein] C-acyltransferase (decarboxylating), EC 2.3.1.179, 2.3.1.180, 2.3.1.41, 2.3.1.85, 2.3.1.86
   CO(2) + 3-Oxotetradecanoyl-[acp] + holo-[acyl-carrier protein] <=> carboxyacetyl-[acyl-carrier protein] + a dodecanoyl-[acp]  (intracellular)
   Genes: HIMB5_00013210

24. Dodecanoyl-[acyl-carrier protein]:malonyl-CoA C-acyltransferase(decarboxylating, oxoacyl- and enoyl-reducing), EC 1.3.1.9, 2.3.1.86
   H(+) + NADH(2-) + trans-Dodec-2-enoyl-[acp] <=> a dodecanoyl-[acp] + NAD(+)  (intracellular)
   Genes: HIMB5_00013220

25. Dodecanoyl-[acyl-carrier protein]: malonyl-CoA C-acyltransferase(decarboxylating, oxoacyl- and enoyl-reducing and thioester-hydrolysing), EC 1.3.1.10, 2.3.1.85
   H(+) + trans-Dodec-2-enoyl-[acp] + NADPH <=> NADP(+) + a dodecanoyl-[acp]  (intracellular)
   Genes: HIMB5_00013220

26. Decanoyl-[acyl-carrier protein]:malonyl-CoA C-acyltransferase(decarboxylating, oxoacyl- and enoyl-reducing and thioester-hydrolysing), EC 1.3.1.10, 2.3.1.85
   H(+) + trans-Dec-2-enoyl-[acp] + NADPH <=> decanoyl-[acyl-carrier protein] + NADP(+)  (intracellular)
   Genes: HIMB5_00013220

27. Decanoyl-[acyl-carrier protein]:malonyl-[acyl-carrier-protein] C-acyltransferase (decarboxylating), EC 2.3.1.179, 2.3.1.180, 2.3.1.41, 2.3.1.85, 2.3.1.86
   CO(2) + 3-Oxododecanoyl-[acp] + holo-[acyl-carrier protein] <=> decanoyl-[acyl-carrier protein] + carboxyacetyl-[acyl-carrier protein]  (intracellular)
   Genes: HIMB5_00013210

28. Decanoyl-[acyl-carrier protein]:malonyl-CoA C-acyltransferase(decarboxylating, oxoacyl- and enoyl-reducing), EC 1.3.1.9, 2.3.1.86
   H(+) + NADH(2-) + trans-Dec-2-enoyl-[acp] <=> decanoyl-[acyl-carrier protein] + NAD(+)  (intracellular)
   Genes: HIMB5_00013220

29. Tetradecanoyl-[acyl-carrier protein]:malonyl-CoA C-acyltransferase(decarboxylating, oxoacyl- and enoyl-reducing), EC 1.3.1.9, 2.3.1.86
   H(+) + NADH(2-) + trans-Tetradec-2-enoyl-[acp] <=> myristoyl-[acyl-carrier protein] + NAD(+)  (intracellular)
   Genes: HIMB5_00013220

30. Octanoyl-[acyl-carrier protein]:malonyl-CoA C-acyltransferase(decarboxylating, oxoacyl- and enoyl-reducing), EC 1.3.1.9, 2.3.1.86
   H(+) + NADH(2-) + trans-Oct-2-enoyl-[acp] <=> NAD(+) + octanoyl-[acyl-carrier protein]  (intracellular)
   Genes: HIMB5_00013220

31. Hexanoyl-[acyl-carrier protein]:malonyl-CoA C-acyltransferase(decarboxylating, oxoacyl- and enoyl-reducing), EC 1.3.1.9, 2.3.1.86
   H(+) + NADH(2-) + trans-Hex-2-enoyl-[acp] <=> Hexanoyl-[acp] + NAD(+)  (intracellular)
   Genes: HIMB5_00013220

32. hexanoyl-[acyl-carrier protein]:malonyl-[acyl-carrier-protein] C-acyltransferase (decarboxylating), EC 2.3.1.179, 2.3.1.180, 2.3.1.41, 2.3.1.85, 2.3.1.86
   CO(2) + 3-Oxooctanoyl-[acp] + holo-[acyl-carrier protein] <=> carboxyacetyl-[acyl-carrier protein] + Hexanoyl-[acp]  (intracellular)
   Genes: HIMB5_00013210

33. Hexanoyl-[acyl-carrier protein]:oxoacyl- and enoyl-reducing and thioester-hydrolysing), EC 1.3.1.10, 2.3.1.85
   H(+) + trans-Hex-2-enoyl-[acp] + NADPH <=> Hexanoyl-[acp] + NADP(+)  (intracellular)
   Genes: HIMB5_00013220

34. Octanoyl-[acyl-carrier protein]:malonyl-CoA C-acyltransferase(decarboxylating, oxoacyl- and enoyl-reducing and thioester-hydrolysing), EC 1.3.1.10, 2.3.1.85
   H(+) + trans-Oct-2-enoyl-[acp] + NADPH <=> NADP(+) + octanoyl-[acyl-carrier protein]  (intracellular)
   Genes: HIMB5_00013220

35. Butyryl-[acyl-carrier protein]:malonyl-CoA C-acyltransferase(decarboxylating, oxoacyl- and enoyl-reducing and thioester-hydrolysing), EC 1.3.1.10
   H(+) + But-2-enoyl-[acyl-carrier protein] + NADPH <=> Butyryl-[acp] + NADP(+)  (intracellular)
   Genes: HIMB5_00013220

36. butyryl-[acyl-carrier protein]:malonyl-[acyl-carrier-protein] C-acyltransferase (decarboxylating), EC 2.3.1.179, 2.3.1.180, 2.3.1.41, 2.3.1.85, 2.3.1.86
   CO(2) + 3-Oxohexanoyl-[acp] + holo-[acyl-carrier protein] <=> carboxyacetyl-[acyl-carrier protein] + Butyryl-[acp]  (intracellular)
   Genes: HIMB5_00013210

37. Butyryl-[acyl-carrier protein]:malonyl-CoA C-acyltransferase(decarboxylating, oxoacyl- and enoyl-reducing), EC 1.3.1.9, 2.3.1.86
   H(+) + NADH(2-) + But-2-enoyl-[acyl-carrier protein] <=> Butyryl-[acp] + NAD(+)  (intracellular)
   Genes: HIMB5_00013220

38. Octanoyl-[acyl-carrier protein]:malonyl-[acyl-carrier-protein] C-acyltransferase (decarboxylating), EC 2.3.1.179, 2.3.1.180, 2.3.1.41, 2.3.1.85, 2.3.1.86
   CO(2) + 3-Oxodecanoyl-[acp] + holo-[acyl-carrier protein] <=> carboxyacetyl-[acyl-carrier protein] + octanoyl-[acyl-carrier protein]  (intracellular)
   Genes: HIMB5_00013210

39. Malonyl-CoA:[acyl-carrier-protein] S-malonyltransferase, EC 2.3.1.0, 2.3.1.39, 2.3.1.85, 2.3.1.86
   CoA + carboxyacetyl-[acyl-carrier protein] <=> malonyl-CoA(5-) + holo-[acyl-carrier protein]  (intracellular)
   Genes: HIMB5_00002890

40. Acyl-[acyl-carrier-protein]:malonyl-[acyl-carrier-protein] C-acyltransferase (decarboxylating), EC 2.3.1.179, 2.3.1.180, 2.3.1.41, 2.3.1.85, 2.3.1.86
   acetyl-[acyl-carrier protein] + carboxyacetyl-[acyl-carrier protein] <=> acetoacetyl-[acyl-carrier protein] + CO(2) + holo-[acyl-carrier protein]  (intracellular)
   Genes: HIMB5_00013210

41. Acetyl-CoA:carbon-dioxide ligase (ADP-forming), EC 6.4.1.2
   H(+) + malonyl-CoA(5-) + ADP + phosphate <=> acetyl-CoA(4-) + ATP + bicarbonate  (intracellular)
   Genes: HIMB5_00003090 or HIMB5_00003100 or HIMB5_00011500 or HIMB5_00011740

42. Palmitate:CoA ligase (AMP-forming), EC 6.2.1.12, 6.2.1.3
   diphosphate(3-) + AMP + palmitoyl-CoA <=> palmitate + CoA + ATP  (intracellular)
   Genes: HIMB5_00012930

Genes: HIMB5_00013220, HIMB5_00005720, HIMB5_00002900, HIMB5_00003580, HIMB5_00013200, HIMB5_00013210, HIMB5_00002890, HIMB5_00012930, HIMB5_00003090, HIMB5_00003100, HIMB5_00011500, HIMB5_00011740

Subsystem: Fatty acid biosynthesis